# Cardiolipin Biosynthesis CL(a-13:0/16:0/18:0/22:0) (SMP0684759)

Organism: Rattus norvegicus
Category: Metabolite Pathway / Metabolic
Propagated by homology from SMP0234672

## Description
Cardiolipin (CL) is an important component of the inner mitochondrial membrane where it constitutes about 20% of the total lipid composition. It is essential for the optimal function of numerous enzymes that are involved in mitochondrial energy metabolism (Wikipedia). Cardiolipin biosynthesis occurs mainly in the mitochondria, but there also exists an alternative synthesis route for CDP-diacylglycerol that takes place in the endoplasmic reticulum. This second route may supplement this pathway. All membrane-localized enzymes are coloured dark green in the image. First, dihydroxyacetone phosphate (or glycerone phosphate) from glycolysis is used by the cytosolic enzyme glycerol-3-phosphate dehydrogenase [NAD(+)] to synthesize sn-glycerol 3-phosphate. Second, the mitochondrial outer membrane enzyme glycerol-3-phosphate acyltransferase esterifies an acyl-group to the sn-1 position of sn-glycerol 3-phosphate to form 1-acyl-sn-glycerol 3-phosphate (lysophosphatidic acid or LPA). Third, the enzyme 1-acyl-sn-glycerol-3-phosphate acyltransferase converts LPA into phosphatidic acid (PA or 1,2-diacyl-sn-glycerol 3-phosphate) by esterifying an acyl-group to the sn-2 position of the glycerol backbone. PA is then transferred to the inner mitochondrial membrane to continue cardiolipin synthesis. Fourth, magnesium-dependent phosphatidate cytidylyltransferase catalyzes the conversion of PA into CDP-diacylglycerol. Fifth, CDP-diacylglycerol--glycerol-3-phosphate 3-phosphatidyltransferase synthesizes phosphatidylglycerophosphate (PGP). Sixth, phosphatidylglycerophosphatase and protein-tyrosine phosphatase dephosphorylates PGP to form phosphatidylglycerol (PG). Last, cardiolipin synthase catalyzes the synthesis of cardiolipin by transferring a phosphatidyl group from a second CDP-diacylglycerol to PG. It requires a divalent metal cation cofactor.

## References
PMID 15057822, PMID 22673903, PMID 15489334, PMID 15632090